One subsystem of Arnold2014_fum2_Cold_Loopless_tpt1 (HAHerrmann/FluxSamplingCol0Fum2), a genome-scale metabolic model of Arabidopsis thaliana: 8 reactions and 28 genes.

1. GAP dehydrogenase, EC 1.2.1.9
   Nicotinamide adenine dinucleotide phosphate + Glyceraldehyde 3-phosphate + H2O, water => Nicotinamide adenine dinucleotide phosphate - reduced + 3-Phosphoglycerate + H+, proton  (cytosol)
   Genes: ALDH11A3 [AT2G24270] Closed in the default model.

2. Pyr kinase, EC 2.7.1.40
   H+, proton + Adenosine diphosphate + Phosphoenolpyruvate => Adenosine triphosphate + Pyruvate  (cytosol)
   Genes: 4*(AT3G04050 or AT5G08570 or AT3G25960 or AT2G36580 or AT3G55650 or AT3G55810 or AT5G63680 or AT3G52990)

3. 6-Phosphofructokinase, EC 2.7.1.11
   Fructose 6-phosphate + Adenosine triphosphate => Adenosine diphosphate + Fructose 1,6-bisphosphate + H+, proton  (cytosol)
   Genes: PFK1 [AT4G29220] or PFK2 [AT5G47810] or PFK3 [AT4G26270] or PFK6 [AT4G32840] or PFK7 [AT5G56630] Closed in the default model.

4. 6-Phosphofructokinase, EC 2.7.1.11
   Adenosine triphosphate + Fructose 6-phosphate => H+, proton + Fructose 1,6-bisphosphate + Adenosine diphosphate  (chloroplast)
   Genes: PFK4 [AT5G61580] or PFK5 [AT2G22480] Closed in the default model.

5. Pyr kinase, EC 2.7.1.40
   H+, proton + Adenosine diphosphate + Phosphoenolpyruvate => Pyruvate + Adenosine triphosphate  (chloroplast)
   Genes: 4*(PKP-ALPHA [AT3G22960]) and 4*(PKP-BETA1 [AT5G52920] or PKp3 [AT1G32440]) Closed in the default model.

6. GAP dehydrogenase, EC 1.2.1.12
   Glyceraldehyde 3-phosphate + Orthophosphate + Nicotinamide adenine dinucleotide => Nicotinamide adenine dinucleotide - reduced + H+, proton + 3-Phospho-D-glyceroyl phosphate  (chloroplast)
   Genes: 4*(GAPCP-1 [AT1G79530] or GAPCP-2 [AT1G16300]) Closed in the default model.

7. PGA mutase, EC 5.4.2.1
   3-Phosphoglycerate <=> 2-Phosphoglycerate  (chloroplast)
   Genes: AT1G22170 or PGM [AT1G78050] or iPGAM1 [AT1G09780]

8. Enolase, EC 4.2.1.11
   2-Phosphoglycerate <=> H2O, water + Phosphoenolpyruvate  (chloroplast)
   Genes: 2*(ENO1 [AT1G74030] or LOS2 [AT2G36530])

Subsystem: glycolysis